A KEGG organism pathway
Organism: Latilactobacillus parasakei 5-91
Genes are placed on KEGG's reference pathway by orthology. The organism may not use every step.
Only part of this genome's gene assignments is listed here.

[Reactions]
* L-Glutamate => L-Glutamyl-tRNA(Glu). tRNA(Glu) + L-Glutamate + ATP <=> L-Glutamyl-tRNA(Glu) + Diphosphate + AMP (R05578, EC 6.1.1.24). Catalysed by nondiscriminating glutamyl-tRNA synthetase: gltX (ACPBEH_06120).
* Orotate + 5-Phospho-alpha-D-ribose 1-diphosphate => Orotidine 5'-phosphate. Orotidine 5'-phosphate + Diphosphate <=> Orotate + 5-Phospho-alpha-D-ribose 1-diphosphate (R01870, EC 2.4.2.10). Catalysed by orotate phosphoribosyltransferase: pyrE (ACPBEH_01645).
* Enzyme N6-(dihydrolipoyl)lysine <=> Enzyme N6-(lipoyl)lysine. Enzyme N6-(dihydrolipoyl)lysine + NAD+ <=> Enzyme N6-(lipoyl)lysine + NADH + H+ (R07618, EC 1.8.1.4). Catalysed by dihydrolipoyl dehydrogenase: lpdA (ACPBEH_01015).
* L-Methionine => S-Adenosyl-L-methionine. Orthophosphate + Diphosphate + S-Adenosyl-L-methionine <=> ATP + L-Methionine + H2O (R00177, EC 2.5.1.6). Catalysed by S-adenosylmethionine synthetase: metK (ACPBEH_04805).

Name of this pathway: Biosynthesis of cofactors - Latilactobacillus parasakei 5-91
KEGG pathway lpae01240
Class: Pathway map
